Glycerophospholipid metabolism in Limosilactobacillus reuteri
Subsystem of Lreu_DSM200016 (Lactobacillus_reuteri_MM41A_GEM), a genome-scale metabolic model of Limosilactobacillus reuteri. It holds 25 reactions and 11 genes.
The model file names no subsystems; reactions are grouped by the subsystem or pathway that their identifiers have in BiGG, VMH, KEGG or MetaCyc, so a group may be only a fragment of its pathway.

1. Acyl-(acyl carrier protein):phosphate acyltransferase (C12:0) (ACPPAT120)
   Dodecanoyl-ACP (n-C12:0ACP) + H+ + Phosphate → Acyl carrier protein + Dodecanoly-phosphate (n-C12:0)  (cytosol)
   Genes: b1094_missing and LREU_RS06095

2. Acyl-(acyl carrier protein):phosphate acyltransferase (C14:0) (ACPPAT140)
   H+ + Myristoyl-ACP (n-C14:0ACP) + Phosphate → Acyl carrier protein + Tetradecanoyl-phosphate (n-C14:0)  (cytosol)
   Genes: b1094_missing and LREU_RS06095

3. Acyl-(acyl carrier protein):phosphate acyltransferase (C14:1) (ACPPAT141)
   H+ + Phosphate + Cis-tetradec-7-enoyl-[acyl-carrier protein] (n-C14:1) → Acyl carrier protein + Tetradecanoyl-phosphate (n-C14:1)  (cytosol)
   Genes: b1094_missing and LREU_RS06095

4. Acyl-(acyl carrier protein):phosphate acyltransferase (C16:0) (ACPPAT160)
   H+ + Palmitoyl-ACP (n-C16:0ACP) + Phosphate → Acyl carrier protein + Hexadecanoyl-phosphate (n-C16:0)  (cytosol)
   Genes: b1094_missing and LREU_RS06095

5. Acyl-(acyl carrier protein):phosphate acyltransferase (C16:1) (ACPPAT161)
   H+ + Hexadecanoyl acyl carrier protein + Phosphate → Acyl carrier protein + Hexadecanoyl-phosphate (n-C16:1)  (cytosol)
   Genes: b1094_missing and LREU_RS06095

6. Acyl-(acyl carrier protein):phosphate acyltransferase (C18:0) (ACPPAT180)
   H+ + Octadecanoyl-ACP (n-C18:0ACP) + Phosphate → Acyl carrier protein + Octadecanoyl-phosphate (n-C18:0)  (cytosol)
   Genes: b1094_missing and LREU_RS06095

7. Acyl-(acyl carrier protein):phosphate acyltransferase (C18:1) (ACPPAT181)
   H+ + Cis Octadec 2 enoyl acyl carrier protein + Phosphate → Acyl carrier protein + Octadecanoyl-phosphate (n-C18:1)  (cytosol)
   Genes: b1094_missing and LREU_RS06095

8. Aldose reductase (acetol) (ALR4x)
   Acetol cytosol + H+ + Nicotinamide adenine dinucleotide - reduced → (R)-Propane-1,2-diol + Nicotinamide adenine dinucleotide  (cytosol)
   Genes: LREU_RS09575

9. Cyclopropane fatty acid synthase (Phosphatidylethanolamine, n-C16:0) (CFAS160E), EC 2.1.1.79
   2 S-Adenosyl-L-methionine + Phosphatidylethanolamine (dihexadec-9enoyl, n-C16:1) → 2 S-Adenosyl-L-homocysteine + Cyclopropane phosphatidylethanolamine (dihexadec-9,10-cyclo-anoyl, n-C16:0 cyclo) + 2 H+  (cytosol)
   Genes: LREU_RS00650

10. Cyclopropane fatty acid synthase (Phosphatidylglycerol, n-C16:0) (CFAS160G), EC 2.1.1.79
   2 S-Adenosyl-L-methionine + Phosphatidylglycerol (dihexadec-9-enoyl, n-C16:1) → 2 S-Adenosyl-L-homocysteine + Cyclopropane phosphatidylglycerol (dihexadec-9,10-cyclo-anoyl, n-C16:0 cyclo) + 2 H+  (cytosol)
   Genes: LREU_RS00650

11. Cyclopropane fatty acid synthase (Phosphatidylethanolamine, n-C18:0) (CFAS180E), EC 2.1.1.79
   2 S-Adenosyl-L-methionine + Phosphatidylethanolamine (dioctadec-11-enoyl, n-C18:1) → 2 S-Adenosyl-L-homocysteine + Cyclopropane phosphatidylethanolamine (dioctadec-11,12-cyclo-anoyl, n-C18:0 cyclo) + 2 H+  (cytosol)
   Genes: LREU_RS00650

12. Cyclopropane fatty acid synthase (Phosphatidylglycerol, n-C18:0) (CFAS180G), EC 2.1.1.79
   2 S-Adenosyl-L-methionine + Phosphatidylglycerol (dioctadec-11-enoyl, n-C18:1) → 2 S-Adenosyl-L-homocysteine + Cyclopropane phosphatidylglycerol (dioctadec-11,12-cyclo-anoyl, n-C18:0 cyclo) + 2 H+  (cytosol)
   Genes: LREU_RS00650

13. CDP-diacylglycerol synthetase (n-C12:0) (DASYN120), EC 2.7.7.41
   CTP + H+ + 1,2-didodecanoyl-sn-glycerol 3-phosphate → CDP-1,2-didodecanoylglycerol + Diphosphate  (cytosol)
   Genes: LREU_RS03715

14. CDP-diacylglycerol synthetase (n-C14:0) (DASYN140), EC 2.7.7.41
   CTP + H+ + 1,2-ditetradecanoyl-sn-glycerol 3-phosphate → CDP-1,2-ditetradecanoylglycerol + Diphosphate  (cytosol)
   Genes: LREU_RS03715

15. CDP-diacylglycerol synthetase (n-C14:1) (DASYN141), EC 2.7.7.41
   CTP + H+ + 1,2-ditetradec-7-enoyl-sn-glycerol 3-phosphate → CDP-1,2-ditetradec-7-enoylglycerol + Diphosphate  (cytosol)
   Genes: LREU_RS03715

16. CDP-diacylglycerol synthetase (n-C16:0) (DASYN160), EC 2.7.7.41
   CTP + H+ + 1,2-dihexadecanoyl-sn-glycerol 3-phosphate → CDP-1,2-dihexadecanoylglycerol + Diphosphate  (cytosol)
   Genes: LREU_RS03715

17. CDP-diacylglycerol synthetase (n-C16:1) (DASYN161), EC 2.7.7.41
   CTP + H+ + 1,2-dihexadec-9-enoyl-sn-glycerol 3-phosphate → CDP-1,2-dihexadec-9-enoylglycerol + Diphosphate  (cytosol)
   Genes: LREU_RS03715

18. CDP-diacylglycerol synthetase (n-C18:0) (DASYN180), EC 2.7.7.41
   CTP + H+ + 1,2-dioctadecanoyl-sn-glycerol 3-phosphate → CDP-1,2-dioctadecanoylglycerol + Diphosphate  (cytosol)
   Genes: LREU_RS03715

19. CDP-diacylglycerol synthetase (n-C18:1) (DASYN181), EC 2.7.7.41
   CTP + H+ + 1,2-dioctadec-11-enoyl-sn-glycerol 3-phosphate → CDP-1,2-dioctadec-11-enoylglycerol + Diphosphate  (cytosol)
   Genes: LREU_RS03715

20. Glycerol 3 phosphate dehydrogenase  NAD (G3PD1ir), EC 1.1.1.8, 1.1.1.94
   Dihydroxyacetone phosphate + H+ + Nicotinamide adenine dinucleotide - reduced ⇌ Glycerol 3-phosphate + Nicotinamide adenine dinucleotide  (cytosol)
   Genes: LREU_RS01940

21. Glycerophosphodiester phosphodiesterase (Glycerophosphocholine) (GPDDA1), EC 3.1.4.2, 3.1.4.46
   Sn-Glycero-3-phosphocholine + H2O → Choline + Glycerol 3-phosphate + H+  (cytosol)
   Genes: (LREU_RS00335 or LLMG_RS00415_missing) or (lp_2344_missing or lp_1328_missing or LREU_RS00335 or lp_1578_missing)

22. Glycerophosphodiester phosphodiesterase (Glycerophosphoethanolamine) (GPDDA2), EC 3.1.4.2, 3.1.4.46
   Sn-Glycero-3-phosphoethanolamine + H2O → Ethanolamine + Glycerol 3-phosphate + H+  (cytosol)
   Genes: (LREU_RS00335 or LLMG_RS00415_missing) or (lp_2344_missing or lp_1328_missing or LREU_RS00335 or lp_1578_missing)

23. Glycerophosphodiester phosphodiesterase (Glycerophosphoserine) (GPDDA3), EC 3.1.4.46
   Glycerophosphoserine + H2O → Glycerol 3-phosphate + H+ + L-Serine  (cytosol)
   Genes: (LREU_RS00335 or LLMG_RS00415_missing) or (lp_2344_missing or lp_1328_missing or LREU_RS00335 or lp_1578_missing)

24. Glycerophosphodiester phosphodiesterase (Glycerophosphoglycerol) (GPDDA4), EC 3.1.4.46
   Glycerophosphoglycerol + H2O → Glycerol 3-phosphate + Glycerol + H+  (cytosol)
   Genes: (LREU_RS00335 or LLMG_RS00415_missing) or (lp_2344_missing or lp_1328_missing or LREU_RS00335 or lp_1578_missing)

25. Glycerophosphodiester phosphodiesterase (Glycerophosphoinositol) (GPDDA5), EC 3.1.4.44
   Sn-Glycero-3-phospho-1-inositol + H2O → Glycerol 3-phosphate + H+ + Myo-Inositol  (cytosol)
   Genes: (LREU_RS00335 or LLMG_RS00415_missing) or (lp_2344_missing or lp_1328_missing or LREU_RS00335 or lp_1578_missing)